Path2Models BMID000000142653: Butirosin and neomycin biosynthesis
Organism: Mycobacterium tuberculosis H37Rv
1 reaction and 1 gene.
The model assigns no subsystems; reactions are grouped by the KEGG pathway of their KEGG reaction, so a group may be only a fragment of its pathway. Arrows are two-way because the pipeline did not curate directions.

1. ATP:D-glucose 6-phosphotransferase (MNXR2720_i), EC 2.7.1.1, 2.7.1.2
   H(+) + beta-D-glucose 6-phosphate(2-) + ADP <-> ATP + D-glucopyranose  (intracellular)
   Genes: RVBD_0650